Escherichia coli str. K-12 substr. MG1655 merged with RP_model_1_1 (brsynth/rptools): metacyc:NAD biosynthesis I (from aspartate)
Organism: Escherichia coli K-12
5 reactions and 5 genes.
The model file names no subsystems; reactions are grouped by the subsystem or pathway that their identifiers have in BiGG, VMH, KEGG or MetaCyc, so a group may be only a fragment of its pathway.

1. RE5F51FCF, EC 1.4.3.16
   O2 + L-aspartate → H2O2 + iminosuccinate  (cytoplasm)
   Genes: NADB_ECOLI

2. RB47E9088, EC 2.5.1.72
   iminosuccinate + dihydroxyacetone phosphate → H(+) + 2 H2O + quinolinate + phosphate  (cytoplasm)
   Genes: NADA_ECOLI

3. R5C5A25C0, EC 2.4.2.19
   2 H(+) + quinolinate + 5-phospho-alpha-D-ribose 1-diphosphate → diphosphate + CO2 + nicotinate beta-D-ribonucleotide  (cytoplasm)
   Genes: NADC_ECOLI

4. RF1991C64, EC 2.7.7.1, 2.7.7.18
   diphosphate + deamido-NAD(+) ⇌ H(+) + nicotinate beta-D-ribonucleotide + ATP  (cytoplasm)
   Genes: NADD_ECOLI

5. RF4D371BC, EC 6.3.1.5, 6.3.5.1
   NH4(+) + ATP + deamido-NAD(+) → H(+) + diphosphate + AMP + NAD(+)  (cytoplasm)
   Genes: NADE_ECOLI

Genes: NADC_ECOLI, NADA_ECOLI, NADB_ECOLI, NADD_ECOLI, NADE_ECOLI